One subsystem of Bifidobacterium longum NCC2705 (yash-yadav-official/Community_FastSL), a genome-scale metabolic model of Bifidobacterium longum NCC2705: 16 reactions and 14 genes.

reaction | equation | compartment | EC | gene rule | PMID
L-aspartate oxidase | L-aspartate(1-) + H2O + O2 -> Hydrogen peroxide + Ammonium + Oxaloacetate | cytoplasm | 1.4.3.16 | 206672.9.peg.235 | -
L-aspartate oxidase | L-aspartate(1-) + Fumarate -> H+ + Iminoaspartate + Succinate | cytoplasm | 1.4.3.16 | - | -
quinolinate synthase | Dihydroxyacetone phosphate + Iminoaspartate -> 2 H2O + phosphate + quinolinate(2-) | cytoplasm | 4.1.99.- | 206672.9.peg.234 | -
Nicotinate-Nucleotide Diphosphorylase (Carboxylating) | 2 H+ + 5-Phospho-alpha-D-ribose 1-diphosphate + quinolinate(2-) -> CO2 + Nicotinate D-ribonucleotide + Diphosphate | cytoplasm | 2.4.2.19 | 206672.9.peg.236 | -
Nicotinate-Nucleotide Adenylyltransferase | ATP + H+ + Nicotinate D-ribonucleotide -> Deamino-NAD+ + Diphosphate | cytoplasm | 2.7.7.1, 2.7.7.18 | 206672.9.peg.736 | -
NAD synthase (nh3) | ATP + Deamino-NAD+ + Ammonium -> AMP + H+ + NAD+ + Diphosphate | cytoplasm | 6.3.1.5, 6.3.5.1 | 206672.9.peg.656 | -
NAD Synthase (Glutamine-Hydrolysing) | ATP + Deamino-NAD+ + L-glutamine + H2O -> AMP + L-glutamate(1-) + H+ + NAD+ + Diphosphate | cytoplasm | 6.3.5.1 | 206672.9.peg.656 | -
Nicotinate D-Ribonucleotide Phosphohydrolase | H2O + Nicotinate D-ribonucleotide -> Nicotinate D-ribonucleoside + phosphate | cytoplasm | 3.1.3.-, 3.1.3.5 | 206672.9.peg.16 or 206672.9.peg.27 | -
L-aspartate oxidase | L-aspartate(1-) + O2 -> Hydrogen peroxide + H+ + Iminoaspartate | cytoplasm | 1.4.3.16 | 206672.9.peg.235 | -
L-aspartate oxidase | L-aspartate(1-) + FMN -> Reduced FMN + H+ + Iminoaspartate | cytoplasm | 1.4.3.16 | 206672.9.peg.1307 | -
NAD Kinase | ATP + NAD+ -> ADP + H+ + NADP+ | cytoplasm | 2.7.1.23 | 206672.9.peg.748 | -
NAD kinase (dTTP) | dTTP + NAD+ -> dTDP + H+ + NADP+ | cytoplasm | 2.7.1.23 | 206672.9.peg.748 | -
nicotinamidase | H2O + Nicotinamide -> Nicotinate + Ammonium | cytoplasm | 3.5.1.19 | 206672.9.peg.595 | -
NAPRTase | H+ + Nicotinate + 5-Phospho-alpha-D-ribose 1-diphosphate -> Nicotinate D-ribonucleotide + Diphosphate | cytoplasm | 2.4.2.11 | 206672.9.peg.1023 | -
NAD(P) transhydrogenase (B-specific) | NAD+ + NADPH <-> NADH + NADP+ | cytoplasm | 1.6.1.1 | 206672.9.peg.549 and 206672.9.peg.550 and 206672.9.peg.551 | -
NAD(P) transhydrogenase | 2 H+ [extracellular] + NADH [cytoplasm] + NADP+ [cytoplasm] -> 2 H+ [cytoplasm] + NAD+ [cytoplasm] + NADPH [cytoplasm] | several | 1.6.1.1 | 206672.9.peg.549 and 206672.9.peg.550 and 206672.9.peg.551 | -

Subsystem: NAD metabolism